Riboflavin metabolism in an organism or community that the file does not name
Subsystem of iTSA525 (Wheaties91/ctherm_tsacch_coculture), a genome-scale metabolic model of an organism or community that the file does not name. It holds 3 reactions and 3 genes.

reaction | equation | compartment | EC | gene rule | PMID
RBFK: riboflavinkinase | ATP + Riboflavin → H+ + ADP + FMN | cytoplasm | 2.7.1.26 | riboflavin_biosynthesis_protein_RibF | -
RBFSa: riboflavinsynthase | 3,4-dihydroxy-2-butanone 4-phosphate + 4-(1-D-Ribitylamino)-5-aminouracil → Phosphate + 2 H2O + 6,7-Dimethyl-8-(1-D-ribityl)lumazine | cytoplasm | 2.5.1.78, 2.5.1.9 | 6,7__dimethyl__8__ribityllumazine_synthase or riboflavin_synthase,_alpha_subunit | -
RBFSb: riboflavinsynthase | 2 6,7-Dimethyl-8-(1-D-ribityl)lumazine → Riboflavin + 4-(1-D-Ribitylamino)-5-aminouracil | cytoplasm | 2.5.1.9 | riboflavin_synthase,_alpha_subunit | -